A KEGG organism pathway
Organism: Serratia sp. AS13 (Prokaryotes > Bacteria > Enterobacteria > Serratia)
Derived from the reference map by orthology, which does not show that the pathway is active here.

Reactions
- D-Glucose 1-phosphate => dTDP-glucose. dTTP + D-Glucose 1-phosphate <=> Diphosphate + dTDP-glucose (R02328, EC 2.7.7.24). Catalysed by glucose-1-phosphate thymidylyltransferase: SerAS13_0127.
- dTDP-glucose => dTDP-4-oxo-6-deoxy-D-glucose. dTDP-glucose <=> dTDP-4-oxo-6-deoxy-D-glucose + H2O (R06513, EC 4.2.1.46). Catalysed by dTDP-glucose 4,6-dehydratase: SerAS13_0126.

The pathway described above: Acarbose and validamycin biosynthesis - Serratia sp. AS13
KEGG pathway sra00525
Class: Metabolism > Biosynthesis of other secondary metabolites
